1263052.0 (lanl/friendlyNets): Vitamin B6 metabolism
Organism: Phocaeicola plebeius CAG:211
8 reactions and 6 genes.
The model file names no subsystems; reactions are grouped by the subsystem or pathway that their identifiers have in BiGG, VMH, KEGG or MetaCyc, so a group may be only a fragment of its pathway.

1. pyridoxine 5'-phosphate synthase (rxn04070_c0), EC 2.6.99.2
   1-deoxy-D-xylulose5-phosphate + 3-Amino-2-oxopropyl phosphate → Phosphate + Pyridoxine phosphate + 2 H2O + H+  (cytosol)
   Genes: CCZ87671.1

2. NAD-dependent threonine 4-phosphate dehydrogenase (rxn03951_c0), EC 1.1.1.262
   4-(Phosphonooxy)-threonine + NAD ⇌ 2-Amino-3-oxo-4-phosphonooxybutyrate + NADH + H+  (cytosol)
   Genes: CCZ88447.1

3. 4-phospho-D-erythronate:NAD+ 2-oxidoreductase (rxn02939_c0), EC 1.1.1.290
   4-Phosphoerythronate + NAD ⇌ 2-Oxo-3-hydroxy-4-phosphobutanoate + NADH + H+  (cytosol)
   Genes: CCZ88360.1

4. O-Phospho-4-hydroxy-L-threonine:2-oxoglutarate aminotransferase (rxn03445_c0), EC 2.6.1.52
   2-Oxoglutarate + 4-(Phosphonooxy)-threonine ⇌ L-Glutamate + 2-Oxo-3-hydroxy-4-phosphobutanoate  (cytosol)
   Genes: CCZ87152.1

5. ATP:pyridoxal 5'-phosphotransferase (rxn00124_c0), EC 2.7.1.35
   Pyridoxal + ATP → Pyridoxal phosphate + ADP + H+  (cytosol)
   Genes: CCZ87157.1

6. O-Phospho-4-hydroxy-L-threonine phospho-lyase (adding water) (rxn03446_c0), EC 4.2.3.1
   H2O + 4-(Phosphonooxy)-threonine → 4-Hydroxy-L-threonine + Phosphate  (cytosol)
   Genes: CCZ87856.1

7. ATP:pyridoxine 5'-phosphotransferase (rxn01396_c0), EC 2.7.1.-, 2.7.1.35
   Pyridoxol + ATP → ADP + H+ + Pyridoxine phosphate  (cytosol)
   Genes: CCZ87157.1

8. ATP:pyridoxal 5'-phosphotransferase (rxn01807_c0), EC 2.7.1.35
   PM + ATP → Pyridoxamine phosphate + ADP + H+  (cytosol)
   Genes: CCZ87157.1

Genes: CCZ87671.1, CCZ88447.1, CCZ88360.1, CCZ87157.1, CCZ87856.1, CCZ87152.1